A KEGG organism pathway
Organism: Bifidobacterium animalis subsp. lactis BB-12 (Prokaryotes > Bacteria > Actinomycetota > Bifidobacterium)
Genes are placed on KEGG's reference pathway by orthology. The organism may not use every step.

[Genes]
rpoB (BIF_01034): DNA-directed RNA polymerase subunit beta [K03043; EC 2.7.7.6]
BIF_00211: DNA-directed RNA polymerase subunit beta' [K03046; EC 2.7.7.6]
BIF_01155: DNA-directed RNA polymerase subunit alpha [K03040; EC 2.7.7.6]
BIF_01204: DNA-directed RNA polymerase subunit omega [K03060; EC 2.7.7.6]

Name of this pathway: RNA polymerase - Bifidobacterium animalis subsp. lactis BB-12
KEGG pathway bbb03020
Class: Genetic Information Processing > Transcription
